A KEGG organism pathway
Organism: Natrinema sp. J7-2 (Prokaryotes > Archaea > Methanobacteriota > Natrinema)
The steps and any description are KEGG's general ones. This genome's genes are matched to them by orthology.
Only part of this genome's gene assignments is listed here.

[Reaction sequence 1 (genes listed for only part of it)]
(1) Palmitoyl-CoA => trans-Hexadec-2-enoyl-CoA. Palmitoyl-CoA + FAD <=> trans-Hexadec-2-enoyl-CoA + FADH2 (R01279, EC 1.3.8.7). Catalysed by acyl-CoA dehydrogenase: NJ7G_1892, NJ7G_3514, NJ7G_4348.
(2) trans-Hexadec-2-enoyl-CoA <=> (S)-3-Hydroxyhexadecanoyl-CoA. Reaction R04738.
(3) (S)-3-Hydroxyhexadecanoyl-CoA <=> 3-Oxopalmitoyl-CoA. Reaction R04737.
(4) 3-Oxopalmitoyl-CoA <=> Tetradecanoyl-CoA + Acetyl-CoA. Tetradecanoyl-CoA + Acetyl-CoA <=> CoA + 3-Oxopalmitoyl-CoA (R03991, EC 2.3.1.16). Catalysed by acetyl-CoA acyltransferase: NJ7G_0114, NJ7G_0174.
(5) Tetradecanoyl-CoA => trans-Tetradec-2-enoyl-CoA. Tetradecanoyl-CoA + FAD <=> trans-Tetradec-2-enoyl-CoA + FADH2 (R03990, EC 1.3.8.7). Catalysed by acyl-CoA dehydrogenase: NJ7G_1892, NJ7G_3514, NJ7G_4348.
(6) trans-Tetradec-2-enoyl-CoA <=> (S)-3-Hydroxytetradecanoyl-CoA. Reaction R04740.
(7) (S)-3-Hydroxytetradecanoyl-CoA <=> 3-Oxotetradecanoyl-CoA. Reaction R04739.
(8) 3-Oxotetradecanoyl-CoA <=> Lauroyl-CoA + Acetyl-CoA. Lauroyl-CoA + Acetyl-CoA <=> CoA + 3-Oxotetradecanoyl-CoA (R03858, EC 2.3.1.16). Catalysed by acetyl-CoA acyltransferase: NJ7G_0114, NJ7G_0174.
(9) Lauroyl-CoA => 2-trans-Dodecenoyl-CoA. Lauroyl-CoA + FAD <=> 2-trans-Dodecenoyl-CoA + FADH2 (R03857, EC 1.3.8.7). Catalysed by acyl-CoA dehydrogenase: NJ7G_1892, NJ7G_3514, NJ7G_4348.
(10) 2-trans-Dodecenoyl-CoA <=> (S)-3-Hydroxydodecanoyl-CoA. Reaction R04170.
(11) (S)-3-Hydroxydodecanoyl-CoA <=> 3-Oxododecanoyl-CoA. Reaction R04741.
(12) 3-Oxododecanoyl-CoA <=> Decanoyl-CoA + Acetyl-CoA. Decanoyl-CoA + Acetyl-CoA <=> CoA + 3-Oxododecanoyl-CoA (R04742, EC 2.3.1.16). Catalysed by acetyl-CoA acyltransferase: NJ7G_0114, NJ7G_0174.
(13) Decanoyl-CoA => trans-Dec-2-enoyl-CoA. Decanoyl-CoA + FAD <=> trans-Dec-2-enoyl-CoA + FADH2 (R04754, EC 1.3.8.7). Catalysed by acyl-CoA dehydrogenase: NJ7G_1892, NJ7G_3514, NJ7G_4348.
(14) trans-Dec-2-enoyl-CoA <=> (S)-Hydroxydecanoyl-CoA. Reaction R04744.
(15) (S)-Hydroxydecanoyl-CoA <=> 3-Oxodecanoyl-CoA. Reaction R04743.
(16) 3-Oxodecanoyl-CoA <=> Octanoyl-CoA + Acetyl-CoA. Octanoyl-CoA + Acetyl-CoA <=> CoA + 3-Oxodecanoyl-CoA (R03778, EC 2.3.1.16). Catalysed by acetyl-CoA acyltransferase: NJ7G_0114, NJ7G_0174.
(17) Octanoyl-CoA => trans-Oct-2-enoyl-CoA. Octanoyl-CoA + FAD <=> trans-Oct-2-enoyl-CoA + FADH2 (R03777, EC 1.3.8.7). Catalysed by acyl-CoA dehydrogenase: NJ7G_1892, NJ7G_3514, NJ7G_4348.
(18) trans-Oct-2-enoyl-CoA <=> (S)-3-Hydroxyoctanoyl-CoA. Reaction R04746.
(19) (S)-3-Hydroxyoctanoyl-CoA <=> 3-Oxooctanoyl-CoA. Reaction R04745.
(20) 3-Oxooctanoyl-CoA <=> Hexanoyl-CoA + Acetyl-CoA. Hexanoyl-CoA + Acetyl-CoA <=> CoA + 3-Oxooctanoyl-CoA (R04747, EC 2.3.1.16). Catalysed by acetyl-CoA acyltransferase: NJ7G_0114, NJ7G_0174.
(21) Hexanoyl-CoA => trans-Hex-2-enoyl-CoA. Hexanoyl-CoA + FAD <=> trans-Hex-2-enoyl-CoA + FADH2 (R04751, EC 1.3.8.7). Catalysed by acyl-CoA dehydrogenase: NJ7G_1892, NJ7G_3514, NJ7G_4348.
(22) trans-Hex-2-enoyl-CoA <=> (S)-Hydroxyhexanoyl-CoA. Reaction R04749.
(23) (S)-Hydroxyhexanoyl-CoA <=> 3-Oxohexanoyl-CoA. Reaction R04748.
(24) 3-Oxohexanoyl-CoA <=> Butanoyl-CoA + Acetyl-CoA. Acetyl-CoA + Butanoyl-CoA <=> CoA + 3-Oxohexanoyl-CoA (R01177, EC 2.3.1.16, 2.3.1.9). Catalysed by acetyl-CoA C-acetyltransferase: NJ7G_0784, NJ7G_2315, NJ7G_3393, NJ7G_3395, NJ7G_3667; acetyl-CoA acyltransferase: NJ7G_0114, NJ7G_0174.
(25) Butanoyl-CoA <=> Crotonoyl-CoA. Butanoyl-CoA + FAD <=> FADH2 + Crotonoyl-CoA (R01175, EC 1.3.8.7). Catalysed by acyl-CoA dehydrogenase: NJ7G_1892, NJ7G_3514, NJ7G_4348.
(26) Crotonoyl-CoA <=> (S)-3-Hydroxybutanoyl-CoA. Reaction R03026.
(27) (S)-3-Hydroxybutanoyl-CoA <=> Acetoacetyl-CoA. Reaction R01975.
(28) Acetoacetyl-CoA <=> Acetyl-CoA. 2 Acetyl-CoA <=> CoA + Acetoacetyl-CoA (R00238, EC 2.3.1.16, 2.3.1.9). Catalysed by acetyl-CoA C-acetyltransferase: NJ7G_0784, NJ7G_2315, NJ7G_3393, NJ7G_3395, NJ7G_3667; acetyl-CoA acyltransferase: NJ7G_0114, NJ7G_0174.

[Further reactions]
  Acetoacetyl-[acp] => (3R)-3-Hydroxybutanoyl-[acyl-carrier protein]. (3R)-3-Hydroxybutanoyl-[acyl-carrier protein] + NADP+ <=> Acetoacetyl-[acp] + NADPH + H+ (R04533, EC 1.1.1.100). Catalysed by 3-oxoacyl-[acyl-carrier protein] reductase: NJ7G_0905, NJ7G_1491, NJ7G_1613, NJ7G_2417, NJ7G_3571, NJ7G_4371.
  3-Oxohexanoyl-[acp] => (3R)-3-Hydroxyhexanoyl-[acyl-carrier protein]. (3R)-3-Hydroxyhexanoyl-[acyl-carrier protein] + NADP+ <=> 3-Oxohexanoyl-[acp] + NADPH + H+ (R04953, EC 1.1.1.100). Catalysed by 3-oxoacyl-[acyl-carrier protein] reductase: NJ7G_0905, NJ7G_1491, NJ7G_1613, NJ7G_2417, NJ7G_3571, NJ7G_4371.
  3-Oxooctanoyl-[acp] => (3R)-3-Hydroxyoctanoyl-[acyl-carrier protein]. (3R)-3-Hydroxyoctanoyl-[acyl-carrier protein] + NADP+ <=> 3-Oxooctanoyl-[acp] + NADPH + H+ (R04536, EC 1.1.1.100). Catalysed by 3-oxoacyl-[acyl-carrier protein] reductase: NJ7G_0905, NJ7G_1491, NJ7G_1613, NJ7G_2417, NJ7G_3571, NJ7G_4371.
  3-Oxodecanoyl-[acp] => (3R)-3-Hydroxydecanoyl-[acyl-carrier protein]. (3R)-3-Hydroxydecanoyl-[acyl-carrier protein] + NADP+ <=> 3-Oxodecanoyl-[acp] + NADPH (R04534, EC 1.1.1.100). Catalysed by 3-oxoacyl-[acyl-carrier protein] reductase: NJ7G_0905, NJ7G_1491, NJ7G_1613, NJ7G_2417, NJ7G_3571, NJ7G_4371.
  3-Oxododecanoyl-[acp] => (3R)-3-Hydroxydodecanoyl-[acyl-carrier protein]. (3R)-3-Hydroxydodecanoyl-[acyl-carrier protein] + NADP+ <=> 3-Oxododecanoyl-[acp] + NADPH + H+ (R04964, EC 1.1.1.100). Catalysed by 3-oxoacyl-[acyl-carrier protein] reductase: NJ7G_0905, NJ7G_1491, NJ7G_1613, NJ7G_2417, NJ7G_3571, NJ7G_4371.
  3-Oxotetradecanoyl-[acp] => (3R)-3-Hydroxytetradecanoyl-[acyl-carrier protein]. (3R)-3-Hydroxytetradecanoyl-[acyl-carrier protein] + NADP+ <=> 3-Oxotetradecanoyl-[acp] + NADPH + H+ (R04566, EC 1.1.1.100). Catalysed by 3-oxoacyl-[acyl-carrier protein] reductase: NJ7G_0905, NJ7G_1491, NJ7G_1613, NJ7G_2417, NJ7G_3571, NJ7G_4371.
  3-Oxohexadecanoyl-[acp] => (3R)-3-Hydroxypalmitoyl-[acyl-carrier protein]. (3R)-3-Hydroxypalmitoyl-[acyl-carrier protein] + NADP+ <=> 3-Oxohexadecanoyl-[acp] + NADPH + H+ (R04543, EC 1.1.1.100). Catalysed by 3-oxoacyl-[acyl-carrier protein] reductase: NJ7G_0905, NJ7G_1491, NJ7G_1613, NJ7G_2417, NJ7G_3571, NJ7G_4371.
  Acetyl-CoA => Malonyl-CoA. ATP + Acetyl-CoA + HCO3- <=> ADP + Orthophosphate + Malonyl-CoA (R00742, EC 6.4.1.2). Catalysed by acetyl-CoA/propionyl-CoA/long-chain acyl-CoA carboxylase, biotin carboxylase, biotin carboxyl carrier protein: NJ7G_1891, NJ7G_3376.
  Hexadecanoic acid => Palmitoyl-CoA. ATP + Hexadecanoic acid + CoA <=> AMP + Palmitoyl-CoA + Diphosphate (R01280, EC 6.2.1.3). Catalysed by long-chain-fatty-acid---CoA ligase: NJ7G_0111, NJ7G_0182, NJ7G_3331, NJ7G_3539.
  3-Oxostearoyl-[acp] => (3R)-3-Hydroxyoctadecanoyl-[acyl-carrier protein]. 3-Oxostearoyl-[acp] + NADPH + H+ <=> (3R)-3-Hydroxyoctadecanoyl-[acyl-carrier protein] + NADP+ (R07763, EC 1.1.1.100). Catalysed by 3-oxoacyl-[acyl-carrier protein] reductase: NJ7G_0905, NJ7G_1491, NJ7G_1613, NJ7G_2417, NJ7G_3571, NJ7G_4371.

Name of this pathway: Fatty acid metabolism - Natrinema sp. J7-2
KEGG pathway nat01212
Class: Pathway map

[Modules complete in this genome]
  beta-Oxidation, acyl-CoA synthesis (M00086)
